Murein Recycling in an organism or community that the file does not name
Subsystem of bin5.mdl (vicru93/Community-scale-metabolic-modelling-in-AD), a genome-scale metabolic model of an organism or community that the file does not name. It holds 6 reactions and 8 genes.
The model file names no subsystems; reactions are grouped by the subsystem or pathway that their identifiers have in BiGG, VMH, KEGG or MetaCyc, so a group may be only a fragment of its pathway.

1. murein D,D-endopeptidase (murein4px4p) (periplasm)
   H2O + two disacharide linked murein units, tetrapeptide corsslinked tetrapeptide (A2pm->D-ala) (middle of chain) ⇌ two linked disacharide tetrapeptide murein units (uncrosslinked, middle of chain)  (cytosol)
   Genes: bin5_SPAdes_re-assembly_contigs.fa_assembly.RAST.CDS.1634_mRNA and bin5_SPAdes_re-assembly_contigs.fa_assembly.RAST.CDS.1251 and bin5_SPAdes_re-assembly_contigs.fa_assembly.RAST.CDS.1634 and bin5_SPAdes_re-assembly_contigs.fa_assembly.RAST.CDS.1251_mRNA
   MetaNetX MNXR101434

2. N-Acetyl-D-glucosamine(anhydrous)N-Acetylmuramyl-tripeptide amidase
   H2O + N-Acetyl-D-glucosamine(anhydrous)N-Acetylmuramyl-tripeptide ⇌ L-alanine-D-glutamate-meso-2,6-diaminoheptanedioate + N-Acetyl-D-glucosamine(anhydrous)N-Acetylmuramic acid  (cytosol)
   Genes: bin5_SPAdes_re-assembly_contigs.fa_assembly.RAST.CDS.939_mRNA and bin5_SPAdes_re-assembly_contigs.fa_assembly.RAST.CDS.1561_mRNA and bin5_SPAdes_re-assembly_contigs.fa_assembly.RAST.CDS.1561 and bin5_SPAdes_re-assembly_contigs.fa_assembly.RAST.CDS.939
   MetaNetX MNXR95543

3. anhydrous-N-Acetylmuramyl-tripeptide amidase
   H2O + 1,6-anhydrous-N-Acetylmuramyl-tripeptide ⇌ L-alanine-D-glutamate-meso-2,6-diaminoheptanedioate + 1,6-anhydrous-N-Acetylmuramate  (cytosol)
   Genes: bin5_SPAdes_re-assembly_contigs.fa_assembly.RAST.CDS.939_mRNA and bin5_SPAdes_re-assembly_contigs.fa_assembly.RAST.CDS.1561_mRNA and bin5_SPAdes_re-assembly_contigs.fa_assembly.RAST.CDS.1561 and bin5_SPAdes_re-assembly_contigs.fa_assembly.RAST.CDS.939
   MetaNetX MNXR95792

4. anhydrous-N-Acetylmuramyl-tetrapeptide amidase
   H2O + 1,6-anhydrous-N-Acetylmuramyl-tetrapeptide ⇌ L-alanine-D-glutamate-meso-2,6-diaminoheptanedioate-D-alanine + 1,6-anhydrous-N-Acetylmuramate  (cytosol)
   Genes: bin5_SPAdes_re-assembly_contigs.fa_assembly.RAST.CDS.939_mRNA and bin5_SPAdes_re-assembly_contigs.fa_assembly.RAST.CDS.1561_mRNA and bin5_SPAdes_re-assembly_contigs.fa_assembly.RAST.CDS.1561 and bin5_SPAdes_re-assembly_contigs.fa_assembly.RAST.CDS.939
   MetaNetX MNXR95793

5. N-Acetyl-D-glucosamine(anhydrous)N-Acetylmuramyl-tetrapeptide amidase
   H2O + N-Acetyl-D-glucosamine(anhydrous)N-Acetylmuramyl-tetrapeptide ⇌ L-alanine-D-glutamate-meso-2,6-diaminoheptanedioate-D-alanine + N-Acetyl-D-glucosamine(anhydrous)N-Acetylmuramic acid  (cytosol)
   Genes: bin5_SPAdes_re-assembly_contigs.fa_assembly.RAST.CDS.939_mRNA and bin5_SPAdes_re-assembly_contigs.fa_assembly.RAST.CDS.1561_mRNA and bin5_SPAdes_re-assembly_contigs.fa_assembly.RAST.CDS.1561 and bin5_SPAdes_re-assembly_contigs.fa_assembly.RAST.CDS.939
   MetaNetX MNXR95546

6. murein D,D-endopeptidase (murein4px4px4p) (periplasm)
   H2O + three disacharide linked murein units (tetrapeptide crosslinked tetrapeptide (A2pm->D-ala) & tetrapeptide corsslinked tetrapeptide (A2pm->D-ala)) (middle of chain) ⇌ three disacharide linked murein units (tetrapeptide crosslinked tetrapeptide (A2pm->D-ala), one uncrosslinked tetrapaptide) (middle of chain)  (cytosol)
   Genes: bin5_SPAdes_re-assembly_contigs.fa_assembly.RAST.CDS.1634_mRNA and bin5_SPAdes_re-assembly_contigs.fa_assembly.RAST.CDS.1251 and bin5_SPAdes_re-assembly_contigs.fa_assembly.RAST.CDS.1634 and bin5_SPAdes_re-assembly_contigs.fa_assembly.RAST.CDS.1251_mRNA
   MetaNetX MNXR101437